MetaCyc:thiamine diphosphate biosynthesis IV (eukaryotes) in an organism or community that the file does not name
Subsystem of Model Exported from COBRA Toolbox (emilpaulitz/PCM), a genome-scale metabolic model of an organism or community that the file does not name. It holds 5 reactions and 1 gene.

1. ATP:thiamine diphosphotransferase (R00619), EC 2.7.6.2
   Adenosine 5-triphosphate + Thiamine + 0.447825 prot_standard => Adenosine 5-monophosphate + ThPP, Thiamine pyrophosphate + H+, proton  (chloroplast)
   Rhea 11576, 11577; KEGG R00619; MetaNetX MNXR104886
   Note: Evidence and GPR from Uniprot or BRENDA

2. 2-methyl-4-amino-5-hydroxymethylpyrimidine-diphosphate:4-methyl-5-(2-phosphoethyl)-thiazole 2-methyl-4-aminopyridine-5-methenyltransferase (R03223), EC 2.5.1.3
   H+, proton + 4-Methyl-5-(2-phosphooxyethyl)thiazole + 4-Amino-5-hydroxymethyl-2-methylpyrimidine diphosphate + 3.98039 prot_Q5M731 => Diphosphate, Pyrophosphate + Thiamin monophosphate  (chloroplast)
   Genes: At1g22940
   Rhea 22328, 22329; KEGG R03223; MetaNetX MNXR188922
   Note: Imported from aragem model, gpr from Uniprot

3. 2-methyl-4-amino-5-hydroxymethylpyrimidine-diphosphate:2-(2-carboxy-4-methylthiazol-5-yl)ethyl phosphate 2-methyl-4-aminopyrimidine-5-methenyltransferase (reversible) (R10712_REV), EC 2.5.1.3
   Diphosphate, Pyrophosphate + H+, proton + Thiamin monophosphate + CO2, carbon dioxide + 3.98039 prot_Q5M731 => 4-Amino-5-hydroxymethyl-2-methylpyrimidine diphosphate + 2-(2-Carboxy-4-methylthiazol-5-yl)ethyl phosphate  (chloroplast)
   Genes: At1g22940
   Rhea 47848, 47849; KEGG R10712; MetaNetX MNXR114031

4. 2-methyl-4-amino-5-hydroxymethylpyrimidine-diphosphate:2-(2-carboxy-4-methylthiazol-5-yl)ethyl phosphate 2-methyl-4-aminopyrimidine-5-methenyltransferase (R10712), EC 2.5.1.3
   4-Amino-5-hydroxymethyl-2-methylpyrimidine diphosphate + 2-(2-Carboxy-4-methylthiazol-5-yl)ethyl phosphate + 3.98039 prot_Q5M731 => Diphosphate, Pyrophosphate + H+, proton + Thiamin monophosphate + CO2, carbon dioxide  (chloroplast)
   Genes: At1g22940
   Rhea 47848, 47849; KEGG R10712; MetaNetX MNXR114031

5. thiamin monophosphate phosphohydrolase (R02135), EC 3.1.3.1, 3.1.3.100, 3.1.3.2
   H2O, water + Thiamin monophosphate + 0.447825 prot_standard => Orthophosphate + Thiamine  (chloroplast)
   Rhea 47948, 47949; KEGG R02135; MetaNetX MNXR104823
   Note: Imported from aragem model, gpr from Uniprot